One subsystem of AGORA2 Streptococcus pneumoniae NP070, a genome-scale metabolic model of Streptococcus pneumoniae NP070, version 2.01: 3 reactions and 1 gene.

reaction | equation | compartment | EC | gene rule | PMID
Myo-Inositol 1-Phosphatase | Water + 1D-myo-inositol 1-phosphate(2-) => myo-inositol + hydrogenphosphate | cytosol | 3.1.3.25 | SPAR143_RS09820 | -
Myo-Inositol 3-Phosphatase | Water + 1D-myo-inositol 3-phosphate(2-) => myo-inositol + hydrogenphosphate | cytosol | 3.1.3.25 | SPAR143_RS09820 | -
Myo-Inositol 4-Phosphatase | Water + 1D-myo-inositol 4-phosphate(2-) => myo-inositol + hydrogenphosphate | cytosol | 3.1.3.25 | SPAR143_RS09820 | -

Subsystem: Inositol phosphate metabolism